# Cardiolipin Biosynthesis CL(16:0/20:2(11Z,14Z)/20:4(5Z,8Z,11Z,14Z)/20:2(11Z,14Z)) (SMP0207120)

Organism: Homo sapiens
Category: Metabolite Pathway / Metabolic

## Reactions among these elements
1. Dihydroxyacetone phosphate + NADH => Glycerol 3-phosphate + NAD; catalysed by Glycerol-3-phosphate dehydrogenase [NAD(+)], cytoplasmic (GPD1)
2. LysoPA(16:0/0:0) + Eicosadienoyl-CoA => Coenzyme A + PA(16:0/20:2(11Z,14Z)); catalysed by 1-Acyl-sn-glycerol-3-phosphate acyltransferase epsilon

## Proteins
Glycerol-3-phosphate dehydrogenase [NAD(+)], cytoplasmic (GPD1, P21695); 1-Acyl-sn-glycerol-3-phosphate acyltransferase epsilon (AGPAT5, Q9NUQ2); Phosphatidate cytidylyltransferase 2 (CDS2, O95674); CDP-diacylglycerol--glycerol-3-phosphate 3-phosphatidyltransferase, mitochondrial (PGS1, Q32NB8); Phosphatidylglycerophosphatase and protein-tyrosine phosphatase 1 (PTPMT1, Q8WUK0); Cardiolipin synthase (CRLS1, Q9UJA2); Glycerol-3-phosphate acyltransferase

## Genes in the diagram
GPAM

## Metabolites
CDP-DG(20:4(5Z,8Z,11Z,14Z)/20:2(11Z,14Z)); Coenzyme A; Cytidine monophosphate; Cytidine triphosphate; Dihydroxyacetone phosphate; Eicosadienoyl-CoA; Glycerol 3-phosphate; Hydrogen Ion; LysoPA(16:0/0:0); NAD; NADH; PA(16:0/20:2(11Z,14Z)); PG(16:0/16:0); Phosphate; Pyrophosphate; Water

## Summary
Cardiolipin (CL) is an important component of the inner mitochondrial membrane where it constitutes about 20% of the total lipid composition. It is essential for the optimal function of numerous enzymes that are involved in mitochondrial energy metabolism (Wikipedia). Cardiolipin biosynthesis occurs mainly in the mitochondria, but there also exists an alternative synthesis route for CDP-diacylglycerol that takes place in the endoplasmic reticulum. This second route may supplement this pathway. All membrane-localized enzymes are coloured dark green in the image. First, dihydroxyacetone phosphate (or glycerone phosphate) from glycolysis is used by the cytosolic enzyme glycerol-3-phosphate dehydrogenase [NAD(+)] to synthesize sn-glycerol 3-phosphate. Second, the mitochondrial outer membrane enzyme glycerol-3-phosphate acyltransferase esterifies an acyl-group to the sn-1 position of sn-glycerol 3-phosphate to form 1-acyl-sn-glycerol 3-phosphate (lysophosphatidic acid or LPA). Third, the enzyme 1-acyl-sn-glycerol-3-phosphate acyltransferase converts LPA into phosphatidic acid (PA or 1,2-diacyl-sn-glycerol 3-phosphate) by esterifying an acyl-group to the sn-2 position of the glycerol backbone. PA is then transferred to the inner mitochondrial membrane to continue cardiolipin synthesis. Fourth, magnesium-dependent phosphatidate cytidylyltransferase catalyzes the conversion of PA into CDP-diacylglycerol. Fifth, CDP-diacylglycerol--glycerol-3-phosphate 3-phosphatidyltransferase synthesizes phosphatidylglycerophosphate (PGP). Sixth, phosphatidylglycerophosphatase and protein-tyrosine phosphatase dephosphorylates PGP to form phosphatidylglycerol (PG). Last, cardiolipin synthase catalyzes the synthesis of cardiolipin by transferring a phosphatidyl group from a second CDP-diacylglycerol to PG. It requires a divalent metal cation cofactor.

## References
PMID 16678169, PMID 21173190, PMID 22409430, PMID 16460752, PMID 24549054, PMID 7772607, PMID 14702039, PMID 17974005